Quorum sensing - Staphylococcus aureus subsp. aureus MRSA252 (MRSA)
KEGG pathway sar02024
Organism: Staphylococcus aureus subsp. aureus MRSA252 (MRSA) (Prokaryotes > Bacteria > Bacilli > Staphylococcus)
Derived from the reference map by orthology, which does not show that the pathway is active here.
Class: Cellular Processes > Cellular community - prokaryotes

## Interactions and regulation (reference wiring, genes placed by orthology)
Key: -> activation, -| inhibition, => induced expression, =| repressed expression, --- binding, -+- dissociation, ..> indirect effect, -/- lost interaction, ... state change.
agrD is linked to agrC via AIP-1/AIP-2/AIP-3
agrC -> agrA (phosphorylation)
agrA => agrA; agrC; agrD; agrB; hld; SAR1150 [psmB]
luxS is linked to R-THMF (relation type not given)
agrB is linked to agrC via GBAP
agrA => sspA/splE/SAR1905 [sspA]

## Genes
luxS (SAR2222): autoinducer-2 production protein [K07173; EC 4.4.1.21]
SAR1279: conserved hypothetical protein [K03666]
trpE (SAR1380): anthranilate synthase component I [K01657; EC 4.1.3.27]
trpG (SAR1381): anthranilate synthase component II [K01658; EC 4.1.3.27]
kdpE (SAR0068): response regulator protein [K07667]
kdpE (SAR2167): response regulator protein [K07667]
fadE (SAR0226): putative acyl-CoA synthetase [K01897; EC 6.2.1.3]
ribD (SAR1853): bifunctional riboflavin biosynthesis protein [K11752; EC 3.5.4.26, 1.1.1.193]
SAR0626: putative membrane protein [K09936]
agrD (SAR2124): autoinducer peptide precursor [K07800]
agrB (SAR2123): putative autoinducer processing protein [K07813]
agrC (SAR2125): autoinducer sensor protein [K07706; EC 2.7.13.3]
agrA (SAR2126): autoinducer sensor protein response regulator protein [K07707]
hld (SAR2122): delta-hemolysin precursor [K11039]
SAR1150: antibacterial protein [K20337]
rot (SAR1847): repressor of toxins [K20338]
SAR0953: transport system extracellular binding lipoprotein [K15580]
oppB (SAR0949): putative oligopeptide transport system permease protein [K15581]
oppC (SAR0950): putative oligopeptide transport system permease protein [K15582]
oppD (SAR0951): putative oligopeptide transport ATP-binding protein [K15583]
oppF (SAR0952): putative oligopeptide transport ATP-binding protein [K10823]
rlp (SAR0201): RGD-containing lipoprotein [K02035]
SAR0230: putative extracellular solute-binding lipoprotein [K02035]
SAR0199: putative transport system permease [K02033]
SAR1395: putative oligopeptide transport system permease [K02033]
appC (SAR0960): putative oligopeptide transport system permease protein [K02034]
SAR0200: putative transport system permease [K02034]
SAR1394: putative oligopeptide transport system permease [K02034]
appD (SAR0957): putative oligopeptide transport ATP-binding protein [K02031]
SAR0198: ABC transporter ATP-binding protein [K02031, K02032]
SAR1393: putative oligopeptide transporter ATPase [K02031]
SAR1392: putative oligopeptide transporter ATPase [K02032]
appF (SAR0958): putative oligopeptide transport ATP-binding protein [K02032]
lacD (SAR2283): tagatose 1,6-diphosphate aldolase [K01635; EC 4.1.2.40]
SAR2179: putative membrane protein [K03217]
sspA (SAR1022): glutamyl endopeptidase precursor [K01318; EC 3.4.21.19]
splE (SAR1902): serine protease [K01318; EC 3.4.21.19]
SAR1905: serine protease [K01318; EC 3.4.21.19]
SAR0995: putative regulatory protein [K02250]
secF (SAR1717): putative protein-export membrane protein [K12257]
secE (SAR0539): preprotein translocase SecE subunit [K03073]
secG (SAR0834): putative protein-export membrane protein [K03075]
secY (SAR2315): preprotein translocase SecY subunit [K03076]
SAR2733: preprotein translocase SecY subunit-like protein [K03076]
SAR1718: putative exported protein [K03210]
SAR2728: preprotein translocase SecA subunit-like protein [K03070; EC 7.4.2.8]
secA (SAR0807): preprotein translocase SecA subunit [K03070; EC 7.4.2.8]
SAR1211: putative cell division protein [K03110]
ffh (SAR1213): signal recognition particle protein [K03106; EC 3.6.5.4]
